1628085.168 (emmamglass/ProbioticsAndWomensHealth): Nitrogen metabolism
Organism: Agathobaculum butyriciproducens
4 reactions and 10 genes.
The model file names no subsystems; reactions are grouped by the subsystem or pathway that their identifiers have in BiGG, VMH, KEGG or MetaCyc, so a group may be only a fragment of its pathway.
Identifiers like ccel:CCDG5_1007 are KEGG genes, often of other species, which seem to stand in for this genome's matching genes.

1. ATP:carbamate phosphotransferase, EC 2.7.2.2
   Carbamate + ATP ⇌ ADP + Carbamoylphosphate  (cytosol)
   Genes: ccel:CCDG5_1007 or haxi:HAALTHF_04080n or ccel:CCDG5_1006 or ruj:E5Z56_07310

2. Hydroxylamine Reductase (Nadh), EC 1.7.1.10, 1.7.99.1
   Hydroxylamine + NADH + 2 H+ → H2O + NAD + NH3  (cytosol)
   Genes: cpy:Cphy_2846 or ccel:CCDG5_1427

3. ethylnitronate:oxygen 2-oxidoreductase (nitrite-forming), EC 1.13.12.16
   Ethylnitronate + O2 + H+ + FMNH2 ⇌ Nitrite + H2O + FMN + Acetaldehyde  (cytosol)
   Genes: amij:EQM06_11510 or bao:BAMF_2926

4. reduced ferredoxin:dinitrogen oxidoreductase (ATP-hydrolysing), EC 1.18.6.1
   N2 + 16 H2O + 16 ATP + 8 Reducedferredoxin ⇌ 16 ADP + 16 Phosphate + 2 NH3 + 6 H+ + 8 Oxidizedferredoxin + H2  (cytosol)
   Genes: mvn:Mevan_1152 or ceu:A7L45_06245

Genes: ccel:CCDG5_1007, haxi:HAALTHF_04080n, ccel:CCDG5_1006, ruj:E5Z56_07310, cpy:Cphy_2846, ccel:CCDG5_1427, amij:EQM06_11510, bao:BAMF_2926, mvn:Mevan_1152, ceu:A7L45_06245